# Two-component system - Streptococcus equi subsp. zooepidemicus ATCC 35246
KEGG pathway sezo02020
Organism: Streptococcus equi subsp. zooepidemicus ATCC 35246 (Prokaryotes > Bacteria > Bacilli > Streptococcus)
Derived from the reference map by orthology, which does not show that the pathway is active here.
Class: Environmental Information Processing > Signal transduction

[Interactions and regulation (reference wiring, genes placed by orthology)]
* Orthophosphate is linked to phoR (relation type not given).
* phoR activates phoB1 by phosphorylation.
* Bacitracin/Ramoplanin A2/Vancomycin is linked to liaS (relation type not given).
* liaS activates liaR by phosphorylation.
* liaR induces expression of liaS and liaR.
* vicK activates vicR by phosphorylation.
* Bacitracin is linked to the complex of SeseC_01303 [braE] + SeseC_01302 [braD] (relation type not given).
* SeseC_00359 [saeS] activates creB by phosphorylation.
* ciaH inhibits ciaR.
* ciaR induces expression of ciaR and ciaH.
* covS activates covR by phosphorylation.
* SeseC_01812 [nisK] activates SeseC_01813 [nisR] by phosphorylation.
* SeseC_01813 [nisR] induces expression of isp, SeseC_01812 [nisK], SeseC_01813 [nisR], SeseC_01810 [nisF], SeseC_01809 [nisE] and SeseC_01808 [nisG].
* SeseC_00269 [agrC]/SeseC_02054 [agrC]/SeseC_00270 [agrC] activates fasA/SeseC_00271 [agrA]/SeseC_01261 [agrA] by phosphorylation.
* yesM/SeseC_02020 [yesM] activates yesN/SeseC_01543 [yesN] by phosphorylation.
* SeseC_01303 [braE] activates SeseC_01305 [braS].
* SeseC_01305 [braS] activates bceR by phosphorylation.
* bceR induces expression of SeseC_01302 [braD] and SeseC_01303 [braE].

[Genes]
* phoR (SeseC_01762): alkaline phosphatase synthesis sensor protein [K07636; EC 2.7.13.3]
* phoB1 (SeseC_01763): alkaline phosphatase synthesis transcriptional regulatory protein PhoP [K07658]
* pstS (SeseC_01204): probable ABC transporter binding protein precursor [K02040]
* pstS (SeseC_01760): phosphate ABC transporter, periplasmic phosphate-binding lipoprotein PstS [K02040]
* SeseC_02611: serine protease do-like HtrA [K04771; EC 3.4.21.107]
* vicK (SeseC_01794): sensor histidine kinase [K07652; EC 2.7.13.3]
* vicR (SeseC_01795): TCS response regulator VicR [K07668]
* dnaA (SeseC_00001): chromosomal replication initiator protein [K02313]
* SeseC_00359: two component system histidine kinase [K10681; EC 2.7.13.3]
* creB (SeseC_00358): DNA-binding response regulator [K10682]
* SeseC_01303: transporter permease protein [K19084]
* SeseC_01302: ABC transporter ATP-binding protein [K19083]
* SeseC_01305: sensor histidine kinase [K19081; EC 2.7.13.3]
* bceR (SeseC_01304): TCS response regulator BceR [K19082]
* dltA (SeseC_01640): D-alanine--poly(phosphoribitol) ligase subunit 1 [K03367; EC 6.1.1.13]
* dltB (SeseC_01639): D-alanyl transfer protein DltB [K03739]
* dltC (SeseC_01638): D-alanine--poly(phosphoribitol) ligase subunit 2 [K14188; EC 6.1.1.13]
* dltD (SeseC_01636): D-alanyl-lipoteichoic acid biosynthesis protein [K03740]
* ciaH (SeseC_01212): TCS sensor kinase protein ciaH [K14982; EC 2.7.13.3]
* ciaR (SeseC_01211): TCS transcriptional regulatory protein ciaR [K14983]
* vanY (SeseC_00468): D-alanyl-D-alanine carboxypeptidase [K07260; EC 3.4.17.14]
* covS (SeseC_02219): TCS sensor kinase CovS-like protein [K18940; EC 2.7.13.3]
* covR (SeseC_02220): TCS response regulator CovR-like protein [K18941]
* SeseC_01812: lantibiotic two-component sensor histidine kinase [K20487; EC 2.7.13.3]
* SeseC_01813: response regulator protein [K20488]
* isp (SeseC_01814): lantibiotic leader peptide processing serine protease [K20486; EC 3.4.21.-]
* SeseC_01810: lantibiotic transport ATP-binding protein [K20490]
* SeseC_01809: lantibiotic transport protein [K20491]
* SeseC_01808: lantibiotic transport protein [K20492]
* citC (SeseC_01284): Citrate [pro-3S]-lyase ligase [K01910; EC 6.2.1.22]
* citD (SeseC_01295): citrate lyase acyl carrier protein [K01646]
* citE (SeseC_01296): citrate lyase subunit beta [K01644; EC 4.1.3.34]
* citF (SeseC_01297): citrate lyase alpha chain CitF [K01643; EC 2.8.3.10]
* citX (SeseC_01299): 2'-(5''-triphosphoribosyl)-3'-dephospho-CoA:apo-citrate lyase [K05964; EC 2.7.7.61]
* citG (SeseC_01287): 2-(5''-triphosphoribosyl)-3'-dephosphocoenzyme-A synthase [K05966; EC 2.4.2.52]
* SeseC_00269: sensor histidine kinase [K07706; EC 2.7.13.3]
* SeseC_02054: TCS sensor kinase [K07706; EC 2.7.13.3]
* SeseC_00270: sensor kinase [K07706; EC 2.7.13.3]
* SeseC_00271: response regulator FasA [K07707]
* SeseC_01261: accessory gene regulator protein A [K07707]
* fasA (SeseC_02056): TCS response regulator FasA/ComE/BlpR-like protein [K07707]
* cbaT (SeseC_00862): ABC transporter CbaT [K12292; EC 3.4.22.-]
* comB (SeseC_00863): transport protein ComB [K12293]
* comB (SeseC_00632): transport protein ComB [K12293]
* SeseC_02251: competence-specific global transcription modulator [K12296]
* SeseC_02336: competence-specific global transcription modulator [K12296]
* SeseC_00015: beta-lactamase [K01467; EC 3.5.2.6]
* uhpA (SeseC_02550): response regulator [K07694]
* liaS (SeseC_02080): TCS sensor kinase YvqE-like protein [K11617; EC 2.7.13.3]
* liaR (SeseC_02079): response regulator protein [K11618]
* SeseC_02081: membrane protein [K11622]
* SeseC_02549: sensor kinase [K14988]
* glnA (SeseC_00331): glutamine synthetase [K01915; EC 6.3.1.2]
* atoD (SeseC_01933): acetate CoA-transferase alpha subunit [K01034; EC 2.8.3.8, 2.8.3.9]
* scoB (SeseC_01932): acetate CoA-transferase beta subunit [K01035; EC 2.8.3.8, 2.8.3.9]
* SeseC_01800: thiolase [K00626; EC 2.3.1.9]
* atoB (SeseC_01935): acetyl-CoA acetyltransferase [K00626; EC 2.3.1.9]
* yesM (SeseC_00683): sensor histidine kinase [K07718; EC 2.7.13.3]
* SeseC_02020: sensor histidine kinase [K07718; EC 2.7.13.3]
* SeseC_01543: response regulator protein [K07720]
* yesN (SeseC_02019): response regulator protein [K07720]
* yesN (SeseC_00682): two-component response regulator YesN-like protein [K07720]
* SeseC_00046: phosphotyrosine protein phosphatase [K25307; EC 3.1.3.48]
